Secondary transporters in an organism or community that the file does not name
Subsystem of SRR9219825.asm1 (Gibbons-Lab/2021_microbiome_course_data), a genome-scale metabolic model of an organism or community that the file does not name. It holds 5 reactions and 3 genes.
The model file names no subsystems; reactions are grouped by the subsystem or pathway that their identifiers have in BiGG, VMH, KEGG or MetaCyc, so a group may be only a fragment of its pathway.

reaction | equation | compartment | EC | gene rule | PMID
CELBt2 | Cellobiose [extracellular space] + H+ [extracellular space] → Cellobiose [cytosol] + H+ [cytosol] | several | - | k141_15_8 | -
GALt2_3 | Beta D-Galactose [extracellular space] + H+ [extracellular space] → Beta D-Galactose [cytosol] + H+ [cytosol] | several | - | k141_15_8 | -
GLCAt2 | Alpha D-glucose [extracellular space] + H+ [extracellular space] → Alpha D-glucose [cytosol] + H+ [cytosol] | several | - | k141_15_8 | -
D sorbitol transport in via proton symport | H+ [extracellular space] + D-Sorbitol [extracellular space] → H+ [cytosol] + D-Sorbitol [cytosol] | several | - | k141_15_8 or k141_39_9 | -
XANt3 | Uracil [extracellular space] + Xanthine [extracellular space] → Uracil [cytosol] + Xanthine [cytosol] | several | - | k141_66_128 | -